One subsystem of Genome-scale model of Yarrowia lipolytica (edkerk/YarrowiaLipolytica-GEM), a genome-scale metabolic model of an organism or community that the file does not name: 17 reactions.

1. citrate to cis-aconitate(3-), EC 4.2.1.4
   citrate ⇌ H2O + cis-aconitate  (mitochondrion)

2. spontaneous cis-aconitate(3-) to trans-aconitate, EC 5.3.3.7
   cis-aconitate ⇌ trans-aconitate  (mitochondrion)

3. citrate to cis-aconitate(3-), cytoplasmic, EC 4.2.1.4
   citrate ⇌ H2O + cis-aconitate  (cytoplasm)

4. spontaneous cis-aconitate(3-) to trans-aconitate, EC 5.3.3.7
   cis-aconitate ⇌ trans-aconitate  (cytoplasm)

5. fumarase, cytoplasmic, EC 4.2.1.2
   H2O + fumarate ⇌ (S)-malate  (cytoplasm)

6. isocitrate dehydrogenase (NAD+), EC 1.1.1.41
   NAD + isocitrate ⇌ H+ + NADH + CO2 + 2-oxoglutarate  (mitochondrion)

7. oxoglutarate dehydrogenase (lipoamide), EC 1.2.4.2
   H+ + 2-oxoglutarate + lipoamide → CO2 + S(8)-succinyldihydrolipoamide  (mitochondrion)

8. oxoglutarate dehydrogenase (dihydrolipoamide S-succinyltransferase), EC 2.3.1.61
   CoA + S(8)-succinyldihydrolipoamide → succinyl-CoA + dihydrolipoamide  (mitochondrion)

9. succinate-CoA ligase (ADP-forming), EC 6.2.1.5
   phosphate + succinyl-CoA + ADP → ATP + CoA + succinate  (mitochondrion)

10. succinate dehydrogenase (ubiquinone-6), EC 1.3.5.1
   ubiquinone-6 + succinate ⇌ ubiquinol-6 + fumarate  (mitochondrion)

11. fumarase, EC 4.2.1.2
   H2O + fumarate ⇌ (S)-malate  (mitochondrion)

12. isocitrate dehydrogenase, EC 1.1.1.42
   NADP(+) + isocitrate ⇌ CO2 + NADPH + 2-oxoglutarate  (mitochondrion)

13. isocitrate dehydrogenase (NADP), EC 1.1.1.42
   NADP(+) + isocitrate ⇌ NADPH + 2-oxoglutarate + CO2  (cytoplasm)

14. isocitrate dehydrogenase (NADP+), peroxisomal, EC 1.1.1.42
   isocitrate + NADP(+) ⇌ 2-oxoglutarate + CO2 + NADPH  (peroxisome)

15. pyruvate carboxylase, EC 6.4.1.1
   pyruvate + ATP + bicarbonate → H+ + phosphate + ADP + oxaloacetate  (cytoplasm)

16. pyruvate dehydrogenase, EC 1.2.4.1
   pyruvate + NAD + CoA → H+ + NADH + CO2 + acetyl-CoA  (mitochondrion)

17. ATP-citrate lyase, EC 2.3.3.8
   CoA + ATP + citrate → phosphate + acetyl-CoA + ADP + oxaloacetate  (cytoplasm)

Subsystem: Citrate cycle (TCA cycle)